Lactobacillus nasuensis JCM 17158 (Tjmoutinho/Lactobacillus): Histidine metabolism
Organism: Lacticaseibacillus nasuensis JCM 17158
6 reactions and 5 genes.
The model file names no subsystems; reactions are grouped by the subsystem or pathway that their identifiers have in BiGG, VMH, KEGG or MetaCyc, so a group may be only a fragment of its pathway.

1. L-Histidinol:NAD+ oxidoreductase, EC 1.1.1.23
   NAD + L-Histidinol <-> NADH + H+ + L-Histidinal  (cytosol)
   Genes: 1291734_._4_._peg_._1808 or 1291734_._4_._peg_._1808

2. L-Histidinal:NAD+ oxidoreductase, EC 1.1.1.23
   H2O + NAD + L-Histidinal -> NADH + 2 H+ + L-Histidine  (cytosol)
   Genes: 1291734_._4_._peg_._1808 or 1291734_._4_._peg_._1808

3. beta-Alanyl-N(pai)-methyl-L-histidine hydrolase, EC 3.4.13.20, 3.4.13.5
   H2O + Anserine <-> beta-Alanine + 1-Methylhistidine  (cytosol)
   Genes: 1291734_._4_._peg_._397

4. N-Formyl-L-aspartate amidohydrolase, EC 3.5.1.15, 3.5.1.8
   H2O + N-Formyl-L-aspartate <-> L-Aspartate + Formate  (cytosol)
   Genes: 1291734_._4_._peg_._368

5. N-Formimino-L-glutamate formiminohydrolase, EC 3.5.3.8
   L-Glutamate + Formamide -> H2O + N-Formimino-L-glutamate  (cytosol)
   Genes: 1291734_._4_._peg_._1524

6. 5-Formiminotetrahydrofolate:L-glutamate N-formiminotransferase, EC 2.1.2.5
   L-Glutamate + 5-Formiminotetrahydrofolate <-> Tetrahydrofolate + N-Formimino-L-glutamate  (cytosol)
   Genes: 1291734_._4_._peg_._933